Purine synthesis in Acinetobacter baumannii ABNIH26
Subsystem of AGORA2 Acinetobacter baumannii ABNIH26, a genome-scale metabolic model of Acinetobacter baumannii ABNIH26, version 2.01. It holds 12 reactions and 11 genes.

1. adenylsuccinate lyase, EC 4.3.2.2
   N6-(1,2-Dicarboxyethyl)-AMP ⇌ AMP + Fumarate  (cytosol)
   Genes: ABNIH26_RS33440

2. adenylosuccinate lyase, EC 4.3.2.2
   (S)-2-[5-Amino-1-(5-phospho-D-ribosyl)imidazole-4-carboxamido]succinate ⇌ 5-Amino-1-(5-Phospho-D-ribosyl)imidazole-4-carboxamide + Fumarate  (cytosol)
   Genes: ABNIH26_RS33440

3. Phosphoribosylaminoimidazolecarboxamide Formyltransferase, EC 2.1.2.3
   10-Formyltetrahydrofolate + 5-Amino-1-(5-Phospho-D-ribosyl)imidazole-4-carboxamide ⇌ 5-Formamido-1-(5-phospho-D-ribosyl)imidazole-4-carboxamide + 5,6,7,8-Tetrahydrofolate  (cytosol)
   Genes: 1224166.3.3035_12.peg

4. IMP Cyclohydrolase, EC 2.1.2.3, 3.5.4.10
   H2O + IMP ⇌ 5-Formamido-1-(5-phospho-D-ribosyl)imidazole-4-carboxamide  (cytosol)
   Genes: 1224166.3.3035_12.peg

5. Glutamine Phosphoribosyldiphosphate Amidotransferase, EC 2.4.2.14
   L-glutamine + H2O + 5-Phospho-alpha-D-ribose 1-diphosphate → L-glutamate + Diphosphate + 5-Phospho-beta-D-ribosylamine  (cytosol)
   Genes: 1224166.3.2974.peg

6. phosphoribosylglycinamide synthetase, EC 6.3.4.13
   ATP + Glycine + 5-Phospho-beta-D-ribosylamine → ADP + N1-(5-Phospho-D-ribosyl)glycinamide + H+ + phosphate  (cytosol)
   Genes: 1224166.3.3034.peg

7. phosphoribosylglycinamide formyltransferase, irreversible, EC 2.1.2.2
   10-Formyltetrahydrofolate + N1-(5-Phospho-D-ribosyl)glycinamide → N2-Formyl-N1-(5-phospho-D-ribosyl)glycinamide + H+ + 5,6,7,8-Tetrahydrofolate  (cytosol)
   Genes: 1224166.3.1430_4.peg or 1224166.3.2588_3.peg

8. Phosphoribosylformylglycinamidine Synthase, EC 6.3.5.3
   ATP + N2-Formyl-N1-(5-phospho-D-ribosyl)glycinamide + L-glutamine + H2O → ADP + 2-(Formamido)-N1-(5-phospho-D-ribosyl)acetamidine + L-glutamate + H+ + phosphate  (cytosol)
   Genes: 1224166.3.2610_5_6.peg or 1224166.3.2610_5_6.peg

9. phosphoribosylaminoimidazole synthase, EC 6.3.3.1
   ATP + 2-(Formamido)-N1-(5-phospho-D-ribosyl)acetamidine → ADP + 5-amino-1-(5-phospho-D-ribosyl)imidazole + 2 H+ + phosphate  (cytosol)
   Genes: 1224166.3.2589_8.peg

10. Phosphoribosylaminoimidazole carboxylase, EC 4.1.1.21
   5-amino-1-(5-phospho-D-ribosyl)imidazole + ATP + Bicarbonate → 5-amino-1-(5-phospho-D-ribosyl)imidazole-4-carboxylate + ADP + H+ + phosphate  (cytosol)
   Genes: 1224166.3.3281_9.peg

11. phosphoribosylaminoimidazolesuccinocarboxamide synthase, EC 6.3.2.6
   5-amino-1-(5-phospho-D-ribosyl)imidazole-4-carboxylate + L-aspartate + ATP → (S)-2-[5-Amino-1-(5-phospho-D-ribosyl)imidazole-4-carboxamido]succinate + ADP + H+ + phosphate  (cytosol)
   Genes: 1224166.3.3336_10.peg

12. GAR transformylase-T, EC 2.1.2.-
   ATP + Formate + N1-(5-Phospho-D-ribosyl)glycinamide → ADP + N2-Formyl-N1-(5-phospho-D-ribosyl)glycinamide + H+ + phosphate  (cytosol)
   Genes: ABNIH26_RS26945

Genes: ABNIH26_RS33440, 1224166.3.3035_12.peg, 1224166.3.3281_9.peg, 1224166.3.1430_4.peg, 1224166.3.2588_3.peg, ABNIH26_RS26945, 1224166.3.2974.peg, 1224166.3.3034.peg, 1224166.3.2589_8.peg, 1224166.3.3336_10.peg, 1224166.3.2610_5_6.peg